GintestinalisAssemblageEP15 (maureencarey/paradigm): Tyrosine, Tryptophan, and Phenylalanine Metabolism
Organism: an organism or community that the file does not name
4 reactions and 4 genes.
The model file names no subsystems; reactions are grouped by the subsystem or pathway that their identifiers have in BiGG, VMH, KEGG or MetaCyc, so a group may be only a fragment of its pathway.

reaction | equation | compartment | EC | gene rule | PMID
DHQTi: 3-dehydroquinate dehydratase, irreversible | 3-Dehydroquinate => 3-Dehydroshikimate + H2O | cytoplasm | 4.2.1.10 | GLP15_3306-t26_1-p1 | -
TYRTA: Tyrosine transaminase | 2-Oxoglutarate + L-Tyrosine => 3-(4-Hydroxyphenyl)pyruvate + L-Glutamate | cytoplasm | 2.6.1.57, 2.6.1.9, 2.6.1.5, 2.6.1.1 | GLP15_2904-t26_1-p1 or GLP15_3991-t26_1-p1 or GLP15_43-t26_1-p1 | -
TYRTAi: Tyrosine transaminase  irreversible | 3-(4-Hydroxyphenyl)pyruvate + L-Glutamate => 2-Oxoglutarate + L-Tyrosine | cytoplasm | 2.6.1.57, 2.6.1.9, 2.6.1.5, 2.6.1.1 | GLP15_2904-t26_1-p1 | -
PHETA1: Phenylalanine transaminase | 2-Oxoglutarate + L-Phenylalanine => L-Glutamate + Phenylpyruvate | cytoplasm | 2.6.1.57, 2.6.1.42, 2.6.1.58, 2.6.1.9, 2.6.1.5, 2.6.1.1 | GLP15_2904-t26_1-p1 or GLP15_3991-t26_1-p1 or GLP15_43-t26_1-p1 | -

Genes: GLP15_3306-t26_1-p1, GLP15_2904-t26_1-p1, GLP15_3991-t26_1-p1, GLP15_43-t26_1-p1